AGORA2 Salmonella enterica subsp enterica serovar Montevideo str 4441 H: Histidine metabolism
Organism: Salmonella enterica subsp enterica serovar Montevideo str 4441 H
19 reactions and 26 genes.

1. ATP phosphoribosyltransferase (ATPPRT), EC 2.4.2.17
   ATP + 5-Phospho-alpha-D-ribose 1-diphosphate → Diphosphate + 1-(5-Phosphoribosyl)-ATP  (cytosol)
   Genes: 766761.3.2223_1.peg

2. phosphoribosyl-ATP pyrophosphatase (PRATPP), EC 3.6.1.31
   H2O + 1-(5-Phosphoribosyl)-ATP → H+ + Diphosphate + 1-(5-Phosphoribosyl)-AMP  (cytosol)
   Genes: 766761.3.2216_5_4.peg

3. phosphoribosyl-AMP cyclohydrolase (PRAMPC), EC 3.5.4.19
   H2O + 1-(5-Phosphoribosyl)-AMP → 1-(5-Phosphoribosyl)-5-[(5-phosphoribosylamino)methylideneamino]imidazole-4-carboxamide  (cytosol)
   Genes: 766761.3.2216_5_4.peg

4. 1-(5-phosphoribosyl)-5-[(5-phosphoribosylamino)methylideneamino)imidazole-4-carboxamide isomerase (PRMICI), EC 5.3.1.16
   1-(5-Phosphoribosyl)-5-[(5-phosphoribosylamino)methylideneamino]imidazole-4-carboxamide ⇌ 5-[(5-phospho-1-deoxyribulos-1-ylamino)methylideneamino]-1-(5-phosphoribosyl)imidazole-4-carboxamide  (cytosol)
   Genes: 766761.3.2218_6.peg

5. Imidazole-glycerol-3-phosphate synthase (IG3PS), EC 2.4.2.-
   L-glutamine + 5-[(5-phospho-1-deoxyribulos-1-ylamino)methylideneamino]-1-(5-phosphoribosyl)imidazole-4-carboxamide → 5-Amino-1-(5-Phospho-D-ribosyl)imidazole-4-carboxamide + D-erythro-1-(Imidazol-4-yl)glycerol 3-phosphate + L-glutamate + H+  (cytosol)
   Genes: 766761.3.2219_7.peg

6. imidazoleglycerol-phosphate dehydratase (IGPDH), EC 4.2.1.19
   D-erythro-1-(Imidazol-4-yl)glycerol 3-phosphate → H2O + 3-(Imidazol-4-yl)-2-oxopropyl phosphate  (cytosol)
   Genes: 766761.3.2220_11_8.peg

7. Histidinol-phosphate aminotransferase (EC 2.6.1.9) (HSTPTr)
   2-Oxoglutarate + L-Histidinol phosphate ⇌ L-glutamate + 3-(Imidazol-4-yl)-2-oxopropyl phosphate  (cytosol)
   Genes: 766761.3.2221_9.peg

8. histidinol-phosphatase (HISTP), EC 3.1.3.15
   H2O + L-Histidinol phosphate → L-Histidinol + phosphate  (cytosol)
   Genes: 766761.3.2220_11_8.peg

9. histidinol dehydrogenase (HISTD), EC 1.1.1.23
   H2O + L-Histidinol + 2 NAD+ → 3 H+ + L-histidine + 2 NADH  (cytosol)
   Genes: 766761.3.2222_15.peg

10. Histidase (HISD), EC 4.3.1.3
   L-histidine → Ammonium + Urocanate  (cytosol)
   Genes: WP_001092487.1 or SEEM41H_RS12325

11. Urocanase (URCN), EC 4.2.1.49
   H2O + Urocanate → 4-Imidazolone-5-propanoate  (cytosol)
   Genes: SEEM41H_RS12330 or WP_001115218.1

12. Imidazolonepropionase (IZPN), EC 3.5.2.7
   4-Imidazolone-5-propanoate + H2O → N-Formimidoyl-L-glutamate + H+  (cytosol)
   Genes: SEEM41H_RS12345 or WP_001249491.1

13. formimidoylglutamase (FGLU), EC 3.5.3.8
   N-Formimidoyl-L-glutamate + H2O + H+ → Formamide + L-glutamate  (cytosol)
   Genes: SEEM41H_RS12340 or SEEM41H_RS03780

14. Histidine Decarboxylase (HISDC), EC 4.1.1.22, 4.1.1.28
   H+ + L-histidine → CO2 + Histamine  (cytosol)
   Genes: WP_001005549.1 or SEEM41H_RS20805

15. L-histidinol:NAD+ oxidoreductase (HISTDOX)
   L-Histidinol + NAD+ ⇌ H+ + L-Histidinal + NADH  (cytosol)
   Genes: (SEEM41H_RS10975 or WP_000009610.1) or (SEEM41H_RS10975 or WP_000009610.1)

16. L-histidinal:NAD+ oxidoreductase (HISTLOX)
   H2O + L-Histidinal + NAD+ → 2 H+ + L-histidine + NADH  (cytosol)
   Genes: (WP_000009610.1 or SEEM41H_RS10975) or (WP_000009610.1 or SEEM41H_RS10975)

17. Imidazole Acetaldeyde Dehydrogenase (IMACTD), EC 1.2.1.3
   H2O + imidazole-4-acetaldehyde + NAD+ → 2 H+ + imidazol-4-ylacetate + NADH  (cytosol)
   Genes: WP_000183988.1 or WP_000153505.1 or WP_001075649.1 or WP_001097675.1 or SEEM41H_RS06340

18. iad[c] amidohydrolase (INHINDH), EC 3.5.1.4
   H2O + Indole-3-acetamide → indole-3-acetate + Ammonium  (cytosol)
   Genes: SEEM41H_RS04715

19. N-Formyl-L-aspartate amidohydrolase (NFASPAH)
   H2O + N-Formyl-L-aspartate ⇌ L-aspartate + Formate  (cytosol)
   Genes: SEEM41H_RS16185

Genes: 766761.3.2223_1.peg, SEEM41H_RS12340, SEEM41H_RS03780, WP_001092487.1, SEEM41H_RS12325, WP_001005549.1, SEEM41H_RS20805, 766761.3.2222_15.peg, SEEM41H_RS10975, WP_000009610.1, 766761.3.2220_11_8.peg, 766761.3.2221_9.peg, 766761.3.2219_7.peg, WP_000183988.1, WP_000153505.1, WP_001075649.1, WP_001097675.1, SEEM41H_RS06340, SEEM41H_RS04715, SEEM41H_RS12345, WP_001249491.1, SEEM41H_RS16185, 766761.3.2216_5_4.peg, 766761.3.2218_6.peg, SEEM41H_RS12330, WP_001115218.1